filtered-Reactions.tbl (DriesClose/Validation-PaRMMoSaHN): pyruvate decarboxylation to acetyl CoA
Organism: an organism or community that the file does not name
11 reactions and 9 genes.

- Pyruvate + NAD + CoA -> CO2 + NADH + Acetyl-CoA in the cytosol. pyruvate:NAD+ 2-oxidoreductase (CoA-acetylating) (EC 1.8.1.4, 1.6.4.3), encoded by (MAHDIM_00660 and MAHDIM_00665) or MAHDIM_00650 or MAHDIM_00655 or MAHDIM_11785. KEGG R00209; MetaNetX MNXR102425.
- Acetyl-CoA + Dihydrolipoamide <-> CoA + S-Acetyldihydrolipoamide in the cytosol. acetyl-CoA:enzyme N6-(dihydrolipoyl)lysine S-acetyltransferase (EC 2.3.1.12), encoded by MAHDIM_00655. MetaNetX MNXR102430.
- 2-Hydroxyethyl-ThPP + Lipoamide <-> TPP + S-Acetyldihydrolipoamide in the cytosol. 2-(alpha-Hydroxyethyl)thiamine diphosphate:lipoamide (EC 1.2.4.1), encoded by MAHDIM_00660 and MAHDIM_00665.
- H+ + Pyruvate + TPP -> CO2 + 2-Hydroxyethyl-ThPP in the cytosol. pyruvate:thiamin diphosphate acetaldehydetransferase (decarboxylating) (EC 2.2.1.6, 4.1.3.18), encoded by MAHDIM_00660 and (MAHDIM_00665 or MAHDIM_06900) and (MAHDIM_06735 or MAHDIM_06895 or MAHDIM_11745). KEGG R00014; MetaNetX MNXR102428.
- NAD + Glycine + Tetrahydrofolate -> CO2 + NADH + NH3 + 5-10-Methylenetetrahydrofolate in the cytosol. glycine synthase (EC 1.8.1.4, 1.6.4.3), encoded by MAHDIM_00650 or MAHDIM_11785. KEGG R01221; MetaNetX MNXR100330.
- NAD + Dihydrolipoamide <-> H+ + NADH + Lipoamide in the cytosol. Dihydrolipoamide:NAD+ oxidoreductase (EC 1.8.1.4, 1.6.4.3), encoded by MAHDIM_00650 or MAHDIM_11785. KEGG R01698; MetaNetX MNXR100066.
- H+ + Pyruvate + Lipoamide -> CO2 + S-Acetyldihydrolipoamide in the cytosol. pyruvate:[dihydrolipoyllysine-residue acetyltransferase]-lipoyllysine 2-oxidoreductase (decarboxylating, acceptor-acetylating) (EC 1.2.4.1), encoded by MAHDIM_00660 and MAHDIM_00665.
- H+ + NAD + CoA + 2-Oxoadipate -> CO2 + NADH + Glutaryl-CoA in the cytosol. 2-oxoadipate dehydrogenase complex (EC 1.8.1.4, 1.6.4.3), encoded by MAHDIM_00650 or MAHDIM_00655 or MAHDIM_11785. KEGG R01933; MetaNetX MNXR94818.
- NAD + Dihydrolipolprotein <-> H+ + NADH + Lipoylprotein in the cytosol. dihydrolipoylprotein:NAD+ oxidoreductase (EC 1.8.1.4, 1.6.4.3), encoded by MAHDIM_00650 or MAHDIM_11785. KEGG R03815; MetaNetX MNXR100069.
- NAD + 2-Oxoglutarate + CoA -> CO2 + NADH + Succinyl-CoA in the cytosol. 2-Oxoglutarate dehydrogenase complex (EC 1.8.1.4, 1.6.4.3), encoded by MAHDIM_00650 or MAHDIM_00655 or MAHDIM_11785. KEGG R08549; MetaNetX MNXR95655.
- NAD + Dihydrolipoamide-E <-> H+ + NADH + Enzyme N6-(lipoyl)lysine in the cytosol. enzyme N6-(dihydrolipoyl)lysine:NAD+ oxidoreductase (EC 1.8.1.4, 1.6.4.3), encoded by MAHDIM_00650 or MAHDIM_11785.

Genes: MAHDIM_00660, MAHDIM_00665, MAHDIM_06900, MAHDIM_06735, MAHDIM_06895, MAHDIM_11745, MAHDIM_00650, MAHDIM_00655, MAHDIM_11785